One subsystem of 2047.689 (emmamglass/PATHGENN), a genome-scale metabolic model of Rothia dentocariosa: 3 reactions and 3 genes.
The model file names no subsystems; reactions are grouped by the subsystem or pathway that their identifiers have in BiGG, VMH, KEGG or MetaCyc, so a group may be only a fragment of its pathway.
Gene identifiers with a prefix, such as rdn:HMPREF0733_11497, appear to be sequence matches in KEGG and can belong to other species.

1. Biotin:CoA ligase (AMP-forming), EC 6.2.1.11, 6.3.4.10, 6.3.4.11
   BIOT + ATP -> Biotinyl-5-AMP + PPi  (cytosol)
   Genes: rdn:HMPREF0733_11497 or wci:WS105_0555

2. Biotinyl-5'-AMP:apo-[carboxylase] ligase (AMP-forming), EC 6.3.4.10, 6.3.4.11, 6.3.4.15
   Apo-[carboxylase] + Biotinyl-5-AMP <-> AMP + 2 H+ + Holo-[carboxylase]  (cytosol)
   Genes: rdn:HMPREF0733_11497 or wci:WS105_0555

3. 7,8-Diaminononanoate:carbon-dioxide cyclo-ligase, EC 6.3.3.3
   7-8-Diaminononanoate + ATP + CO2 -> Dethiobiotin + ADP + Phosphate + 3 H+  (cytosol)
   Genes: sgl:SG1466

Genes: rdn:HMPREF0733_11497, wci:WS105_0555, sgl:SG1466

Subsystem: Biotin metabolism